AGORA2 Salmonella enterica subsp enterica serovar Montevideo str 556152: Purine synthesis
Organism: Salmonella enterica subsp enterica serovar Montevideo str 556152
12 reactions and 12 genes.

- N6-(1,2-Dicarboxyethyl)-AMP <-> AMP + Fumarate in the cytosol. adenylsuccinate lyase (EC 4.3.2.2), encoded by (SEEM6152_RS44885 or WP_000423766.1) or (SEEM6152_RS44885 or WP_000423766.1).
- (S)-2-[5-Amino-1-(5-phospho-D-ribosyl)imidazole-4-carboxamido]succinate <-> 5-Amino-1-(5-Phospho-D-ribosyl)imidazole-4-carboxamide + Fumarate in the cytosol. adenylosuccinate lyase (EC 4.3.2.2), encoded by (WP_000423766.1 or SEEM6152_RS44885) or (WP_000423766.1 or SEEM6152_RS44885).
- 10-Formyltetrahydrofolate + 5-Amino-1-(5-Phospho-D-ribosyl)imidazole-4-carboxamide <-> 5-Formamido-1-(5-phospho-D-ribosyl)imidazole-4-carboxamide + 5,6,7,8-Tetrahydrofolate in the cytosol. Phosphoribosylaminoimidazolecarboxamide Formyltransferase (EC 2.1.2.3), encoded by 871586.3.2694_12.peg.
- H2O + IMP <-> 5-Formamido-1-(5-phospho-D-ribosyl)imidazole-4-carboxamide in the cytosol. IMP Cyclohydrolase (EC 2.1.2.3, 3.5.4.10), encoded by 871586.3.2694_12.peg.
- L-glutamine + H2O + 5-Phospho-alpha-D-ribose 1-diphosphate -> L-glutamate + Diphosphate + 5-Phospho-beta-D-ribosylamine in the cytosol. Glutamine Phosphoribosyldiphosphate Amidotransferase (EC 2.4.2.14), encoded by 871586.3.604.peg.
- ATP + Glycine + 5-Phospho-beta-D-ribosylamine -> ADP + N1-(5-Phospho-D-ribosyl)glycinamide + H+ + phosphate in the cytosol. phosphoribosylglycinamide synthetase (EC 6.3.4.13), encoded by 871586.3.2693.peg.
- 10-Formyltetrahydrofolate + N1-(5-Phospho-D-ribosyl)glycinamide -> N2-Formyl-N1-(5-phospho-D-ribosyl)glycinamide + H+ + 5,6,7,8-Tetrahydrofolate in the cytosol. phosphoribosylglycinamide formyltransferase, irreversible (EC 2.1.2.2), encoded by 871586.3.3252_4.peg or 871586.3.4104_3.peg.
- ATP + N2-Formyl-N1-(5-phospho-D-ribosyl)glycinamide + L-glutamine + H2O -> ADP + 2-(Formamido)-N1-(5-phospho-D-ribosyl)acetamidine + L-glutamate + H+ + phosphate in the cytosol. Phosphoribosylformylglycinamidine Synthase (EC 6.3.5.3), encoded by 871586.3.2735_5_6.peg or 871586.3.2735_5_6.peg.
- ATP + 2-(Formamido)-N1-(5-phospho-D-ribosyl)acetamidine -> ADP + 5-amino-1-(5-phospho-D-ribosyl)imidazole + 2 H+ + phosphate in the cytosol. phosphoribosylaminoimidazole synthase (EC 6.3.3.1), encoded by 871586.3.4105_8.peg.
- 5-amino-1-(5-phospho-D-ribosyl)imidazole + ATP + Bicarbonate -> 5-amino-1-(5-phospho-D-ribosyl)imidazole-4-carboxylate + ADP + H+ + phosphate in the cytosol. Phosphoribosylaminoimidazole carboxylase (EC 4.1.1.21), encoded by 871586.3.80_9.peg.
- 5-amino-1-(5-phospho-D-ribosyl)imidazole-4-carboxylate + L-aspartate + ATP -> (S)-2-[5-Amino-1-(5-phospho-D-ribosyl)imidazole-4-carboxamido]succinate + ADP + H+ + phosphate in the cytosol. phosphoribosylaminoimidazolesuccinocarboxamide synthase (EC 6.3.2.6), encoded by 871586.3.4119_10.peg.
- ATP + Inosine -> ADP + H+ + IMP in the cytosol. Insosine Kinase (EC 2.7.1.73), encoded by SEEM6152_RS24710.

Genes: SEEM6152_RS44885, WP_000423766.1, 871586.3.2694_12.peg, 871586.3.80_9.peg, 871586.3.3252_4.peg, 871586.3.4104_3.peg, 871586.3.604.peg, SEEM6152_RS24710, 871586.3.2693.peg, 871586.3.4105_8.peg, 871586.3.4119_10.peg, 871586.3.2735_5_6.peg